Organism: Homo sapiens
Category: Metabolic

Description:
A triglyceride (TG, triacylglycerol, TAG, or triacylglyceride) is an ester derived from glycerol and three fatty acids. Triglycerides are the main constituents of body fat in humans and other animals, as well as vegetable fat. They are also present in the blood to enable the bidirectional transference of adipose fat and blood glucose from the liver, and are a major component of human skin oils. (Wikipedia) De novo biosynthesis of triglycerides is also known as the phosphatidic acid pathway, and it is mainly associated with the liver and adipose tissue. All membrane-localized enzymes are coloured dark green in the image. First, dihydroxyacetone phosphate (or glycerone phosphate) from glycolysis is used by the cytosolic enzyme glycerol-3-phosphate dehydrogenase [NAD(+)] to synthesize sn-glycerol 3-phosphate. Second, the mitochondrial outer membrane enzyme glycerol-3-phosphate acyltransferase esterifies an acyl-group to the sn-1 position of sn-glycerol 3-phosphate to form 1-acyl-sn-glycerol 3-phosphate (lysophosphatidic acid or LPA). The next three steps are localized to the endoplasmic reticulum membrane. The enzyme 1-acyl-sn-glycerol-3-phosphate acyltransferase converts LPA into phosphatidic acid (1,2-diacyl-sn-glycerol 3-phosphate) by esterifying an acyl-group to the sn-2 position of the glycerol backbone. Next, magnesium-dependent phosphatidate phosphatase catalyzes the conversion of phosphatidic acid into diacylglycerol. Last, the enzyme diacylglycerol O-acyltransferase synthesizes triacylglycerol from diacylglycerol and a fatty acyl-CoA.

Proteins:
Glycerol-3-phosphate acyltransferase 1, mitochondrial (GPAM, Q9HCL2); Glycerol-3-phosphate dehydrogenase [NAD(+)], cytoplasmic (GPD1, P21695); 1-acyl-sn-glycerol-3-phosphate acyltransferase alpha (AGPAT1, Q99943); Diacylglycerol O-acyltransferase 1 (DGAT1, O75907); Phosphatidate phosphatase LPIN1 (LPIN1, Q14693)

Metabolites:
Coenzyme A; DG(i-22:0/i-24:0/0:0); Dihydroxyacetone phosphate; Glycerol 3-phosphate; Hydrogen Ion; Isodocosanoyl-CoA; Isotetracosanoyl-CoA; LPA(i-22:0/0:0); NAD; NADH; PA(i-22:0/i-24:0); Phosphate; Stearoyl-CoA; TG(i-22:0/i-24:0/18:0); Water

Reactions and transport:
1. NADH + Dihydroxyacetone phosphate + Hydrogen Ion => NAD + Glycerol 3-phosphate; catalysed by Glycerol-3-phosphate dehydrogenase [NAD(+)], cytoplasmic (GPD1)
2. Isodocosanoyl-CoA + Glycerol 3-phosphate => Coenzyme A + LPA(i-22:0/0:0); catalysed by Glycerol-3-phosphate acyltransferase 1, mitochondrial (GPAM)
3. Isotetracosanoyl-CoA + LPA(i-22:0/0:0) => Coenzyme A + PA(i-22:0/i-24:0); catalysed by 1-acyl-sn-glycerol-3-phosphate acyltransferase alpha (AGPAT1)
4. Water + PA(i-22:0/i-24:0) => DG(i-22:0/i-24:0/0:0) + Phosphate; catalysed by Phosphatidate phosphatase LPIN1 (LPIN1)
5. Stearoyl-CoA + DG(i-22:0/i-24:0/0:0) => Coenzyme A + TG(i-22:0/i-24:0/18:0); catalysed by Diacylglycerol O-acyltransferase 1 (DGAT1)

Linked pathways:
Glycolysis via Dihydroxyacetone phosphate

References:
PMID 18238778, PMID 21873652, PMID 16214399, PMID 8944226, PMID 24549054, PMID 7772607, PMID 14702039, PMID 17974005

Pathway: De Novo Triacylglycerol Biosynthesis TG(i-22:0/i-24:0/18:0) (SMP0042428, PW043332)